SRR9220403.asm1 (Gibbons-Lab/2021_microbiome_course_data): Oxidoreduction of electron transfer metabolites
Organism: an organism or community that the file does not name
3 reactions and 5 genes.
The model file names no subsystems; reactions are grouped by the subsystem or pathway that their identifiers have in BiGG, VMH, KEGG or MetaCyc, so a group may be only a fragment of its pathway.

1. FORMATE-DEHYDROGENASE-NADP+-RXN (FDH6r)
   Formate + Nicotinamide adenine dinucleotide phosphate => CO2 + Nicotinamide adenine dinucleotide phosphate - reduced  (cytosol)
   Genes: k141_410_24 or k141_770_3

2. NADH dehydrogenase (ubiquinone-8 & 3.5 protons) (NADH6), EC 1.6.5.3
   4.5 H+ [cytosol] + Nicotinamide adenine dinucleotide - reduced [cytosol] + Ubiquinone-8 [cytosol] => 3.5 H+ [extracellular space] + Nicotinamide adenine dinucleotide [cytosol] + Ubiquinol-8 [cytosol]
   Genes: k141_369_96

3. Succinyl-coA reductase (NADPH) (SSCOARy), EC 1.2.1.76
   H+ + Nicotinamide adenine dinucleotide phosphate - reduced + Succinyl-CoA <=> Coenzyme A + Nicotinamide adenine dinucleotide phosphate + Succinic semialdehyde  (cytosol)
   Genes: k141_229_4 or k141_435_48

Genes: k141_410_24, k141_770_3, k141_369_96, k141_229_4, k141_435_48